Base excision repair - Blochmannia endosymbiont of Camponotus modoc
KEGG pathway bem03410
Organism: Blochmannia endosymbiont of Camponotus modoc (Prokaryotes > Bacteria > Enterobacteria > Blochmanniella)
Genes are placed on KEGG's reference pathway by orthology. The organism may not use every step.
Class: Genetic Information Processing > Replication and repair

Base excision repair (BER) is the predominant DNA damage repair pathway for the processing of small base lesions, derived from oxidation and alkylation damages. BER is normally defined as DNA repair initiated by lesion-specific DNA glycosylases and completed by either of the two sub-pathways: short-patch BER where only one nucleotide is replaced and long-patch BER where 2-13 nucleotides are replaced. Each sub-pathway of BER relies on the formation of protein complexes that assemble at the site of the DNA lesion and facilitate repair in a coordinated fashion. This process of complex formation appears to provide an increase in specificity and efficiency to the BER pathway, thereby facilitating the maintenance of genome integrity by preventing the accumulation of highly toxic repair intermediates.

## Genes
* nth (M9396_00545): endonuclease III [K10773; EC 3.2.2.-, 4.2.99.18]
* ung (M9396_02955): uracil-DNA glycosylase [K03648; EC 3.2.2.27]
* mutY (M9396_01185): A/G-specific adenine glycosylase [K03575; EC 3.2.2.31]
* xthA (M9396_00210): exodeoxyribonuclease III [K01142; EC 3.1.11.2]
* polA (M9396_02525): DNA polymerase I [K02335; EC 2.7.7.7]
* ligA (M9396_03145): NAD-dependent DNA ligase LigA [K01972; EC 6.5.1.2]
